One subsystem of PlantCoreMetabolism v1.3.0 (Toepfer-Lab/Metabolic_Plasticity_C4), a genome-scale metabolic model of an organism or community that the file does not name: 5 reactions.

1. ORNITHINE-GLU-AMINOTRANSFORASE-RXN:Ornithine--oxo-acid aminotransferase, EC 2.6.1.13
   2-KETOGLUTARATE + L-ORNITHINE <=> L GLUTAMATE GAMMA SEMIALDEHYDE + L-Glutamate  (mitochondrion)

2. SPONTPRO-RXN:NIL
   L GLUTAMATE GAMMA SEMIALDEHYDE <=> H+ + L-DELTA-PYRROLINE_5-CARBOXYLATE + H2O  (mitochondrion)

3. SPONTPRO-RXN:NIL
   L-GLUTAMATE-GAMMA-SEMIALDEHYDE_c <=> L-DELTA1-PYRROLINE-5-CARBOXYLATE_c + H2O  (cytoplasm)

4. PYRROLINECARBREDUCT-RXN:Pyrroline-5-carboxylate reductase, EC 1.5.1.2
   H+ + NADH + L-DELTA1-PYRROLINE-5-CARBOXYLATE_c => NAD + L-Proline  (cytoplasm)

5. PYRROLINECARBREDUCT-RXN:Pyrroline-5-carboxylate reductase, EC 1.5.1.2
   H+ + NADPH + L-DELTA1-PYRROLINE-5-CARBOXYLATE_c => NADP + L-Proline  (cytoplasm)

Subsystem: prolinebiosynthesisIII